One subsystem of ecModel_batch (SysBioChalmers/EnzymeConstrained_humanModels), a genome-scale metabolic model of Homo sapiens: 207 reactions and 14 genes (part 2 of 2).

107. (No4)
   5.4616e-08 prot_O60512 [extracellular] + pmet_HMR_7346 [Golgi apparatus] => H+ [Golgi apparatus] + keratan sulfate I biosynthesis, precursor 12 [Golgi apparatus] + UDP [Golgi apparatus]
   Genes: B4GALT3

108. (No2)
   0.00029869 prot_O43505 [extracellular] + pmet_HMR_7344 [Golgi apparatus] => H+ [Golgi apparatus] + keratan sulfate I biosynthesis, precursor 10 [Golgi apparatus] + UDP [Golgi apparatus]
   Genes: B4GAT1

109. (No3)
   0.00029869 prot_Q67FW5 [extracellular] + pmet_HMR_7344 [Golgi apparatus] => H+ [Golgi apparatus] + keratan sulfate I biosynthesis, precursor 10 [Golgi apparatus] + UDP [Golgi apparatus]
   Genes: QTGAL

110. (No2)
   5.4616e-08 prot_O60909 [extracellular] + pmet_HMR_7343 [Golgi apparatus] => H+ [Golgi apparatus] + keratan sulfate I biosynthesis, precursor 9 [Golgi apparatus] + UDP [Golgi apparatus]
   Genes: B4GALT2

111. (No3)
   5.4616e-08 prot_O43286 [extracellular] + pmet_HMR_7343 [Golgi apparatus] => H+ [Golgi apparatus] + keratan sulfate I biosynthesis, precursor 9 [Golgi apparatus] + UDP [Golgi apparatus]
   Genes: B4GALT5

112. (No4)
   5.4616e-08 prot_O60512 [extracellular] + pmet_HMR_7343 [Golgi apparatus] => H+ [Golgi apparatus] + keratan sulfate I biosynthesis, precursor 9 [Golgi apparatus] + UDP [Golgi apparatus]
   Genes: B4GALT3

113. (No2)
   0.00029869 prot_O43505 [extracellular] + pmet_HMR_7341 [Golgi apparatus] => H+ [Golgi apparatus] + keratan sulfate I biosynthesis, precursor 7 [Golgi apparatus] + UDP [Golgi apparatus]
   Genes: B4GAT1

114. (No3)
   0.00029869 prot_Q67FW5 [extracellular] + pmet_HMR_7341 [Golgi apparatus] => H+ [Golgi apparatus] + keratan sulfate I biosynthesis, precursor 7 [Golgi apparatus] + UDP [Golgi apparatus]
   Genes: QTGAL

115. (No2)
   5.4616e-08 prot_O60909 [extracellular] + pmet_HMR_7340 [Golgi apparatus] => H+ [Golgi apparatus] + keratan sulfate I biosynthesis, precursor 6 [Golgi apparatus] + UDP [Golgi apparatus]
   Genes: B4GALT2

116. (No3)
   5.4616e-08 prot_O43286 [extracellular] + pmet_HMR_7340 [Golgi apparatus] => H+ [Golgi apparatus] + keratan sulfate I biosynthesis, precursor 6 [Golgi apparatus] + UDP [Golgi apparatus]
   Genes: B4GALT5

117. (No4)
   5.4616e-08 prot_O60512 [extracellular] + pmet_HMR_7340 [Golgi apparatus] => H+ [Golgi apparatus] + keratan sulfate I biosynthesis, precursor 6 [Golgi apparatus] + UDP [Golgi apparatus]
   Genes: B4GALT3

118. (No2)
   0.00029869 prot_O43505 [extracellular] + pmet_HMR_7338 [Golgi apparatus] => H+ [Golgi apparatus] + keratan sulfate I biosynthesis, precursor 4 [Golgi apparatus] + UDP [Golgi apparatus]
   Genes: B4GAT1

119. (No3)
   0.00029869 prot_Q67FW5 [extracellular] + pmet_HMR_7338 [Golgi apparatus] => H+ [Golgi apparatus] + keratan sulfate I biosynthesis, precursor 4 [Golgi apparatus] + UDP [Golgi apparatus]
   Genes: QTGAL

120. (No2)
   5.4616e-08 prot_O60909 [extracellular] + pmet_HMR_7337 [Golgi apparatus] => H+ [Golgi apparatus] + keratan sulfate I biosynthesis, precursor 3 [Golgi apparatus] + UDP [Golgi apparatus]
   Genes: B4GALT2

121. (No3)
   5.4616e-08 prot_O43286 [extracellular] + pmet_HMR_7337 [Golgi apparatus] => H+ [Golgi apparatus] + keratan sulfate I biosynthesis, precursor 3 [Golgi apparatus] + UDP [Golgi apparatus]
   Genes: B4GALT5

122. (No4)
   5.4616e-08 prot_O60512 [extracellular] + pmet_HMR_7337 [Golgi apparatus] => H+ [Golgi apparatus] + keratan sulfate I biosynthesis, precursor 3 [Golgi apparatus] + UDP [Golgi apparatus]
   Genes: B4GALT3

123. (No2)
   0.00029869 prot_O43505 [extracellular] + pmet_HMR_7336 [Golgi apparatus] => H+ [Golgi apparatus] + keratan sulfate I biosynthesis, precursor 2 [Golgi apparatus] + UDP [Golgi apparatus]
   Genes: B4GAT1

124. (No3)
   0.00029869 prot_Q67FW5 [extracellular] + pmet_HMR_7336 [Golgi apparatus] => H+ [Golgi apparatus] + keratan sulfate I biosynthesis, precursor 2 [Golgi apparatus] + UDP [Golgi apparatus]
   Genes: QTGAL

125. (No2)
   pmet_HMR_7335 [Golgi apparatus] + 8.6806e-06 prot_Q11203 [extracellular] => CMP [Golgi apparatus] + H+ [Golgi apparatus] + keratan sulfate I biosynthesis, precursor 1 [Golgi apparatus]
   Genes: ST3GAL3

126. (arm)
   CMP-N-acetylneuraminate + core 2 => pmet_HMR_7442  (Golgi apparatus)
   Genes: ST3GAL1 or ST3GAL4 or ST3GAL2

127. (No1)
   8.6806e-06 prot_Q11201 [extracellular] + pmet_HMR_7442 [Golgi apparatus] => CMP [Golgi apparatus] + H+ [Golgi apparatus] + keratan sulfate II biosynthesis, precursor 1 [Golgi apparatus]
   Genes: ST3GAL1

128. (arm)
   keratan sulfate II biosynthesis, precursor 1 + UDP-galactose => pmet_HMR_7443  (Golgi apparatus)
   Genes: B4GALT1 or B4GALT2 or B4GALT5 or B4GALT3

129. (No1)
   5.4616e-08 prot_P15291 [extracellular] + pmet_HMR_7443 [Golgi apparatus] => H+ [Golgi apparatus] + keratan sulfate II biosynthesis, precursor 2 [Golgi apparatus] + UDP [Golgi apparatus]
   Genes: B4GALT1

130. (arm)
   keratan sulfate II biosynthesis, precursor 2 + UDP-N-acetylglucosamine => pmet_HMR_7444  (Golgi apparatus)
   Genes: B3GNT2 or B4GAT1 or QTGAL

131. (No1)
   0.0015694 prot_Q9NY97 [extracellular] + pmet_HMR_7444 [Golgi apparatus] => H+ [Golgi apparatus] + keratan sulfate II biosynthesis, precursor 3 [Golgi apparatus] + UDP [Golgi apparatus]
   Genes: B3GNT2

132. (arm)
   keratan sulfate II biosynthesis, precursor 3 + UDP-galactose => pmet_HMR_7445  (Golgi apparatus)
   Genes: B4GALT1 or B4GALT2 or B4GALT5 or B4GALT3

133. (No1)
   5.4616e-08 prot_P15291 [extracellular] + pmet_HMR_7445 [Golgi apparatus] => H+ [Golgi apparatus] + keratan sulfate II biosynthesis, precursor 4 [Golgi apparatus] + UDP [Golgi apparatus]
   Genes: B4GALT1

134. (arm)
   keratan sulfate II biosynthesis, precursor 4 + UDP-N-acetylglucosamine => pmet_HMR_7446  (Golgi apparatus)
   Genes: B3GNT2 or B4GAT1 or QTGAL

135. (No1)
   0.0015694 prot_Q9NY97 [extracellular] + pmet_HMR_7446 [Golgi apparatus] => H+ [Golgi apparatus] + keratan sulfate II biosynthesis, precursor 5 [Golgi apparatus] + UDP [Golgi apparatus]
   Genes: B3GNT2

136. (No1)
   keratan sulfate II biosynthesis, precursor 5 [Golgi apparatus] + PAPS [Golgi apparatus] + 0.00053419 prot_Q9Y4C5 [extracellular] => H+ [Golgi apparatus] + keratan sulfate II biosynthesis, precursor 6 [Golgi apparatus] + PAP [Golgi apparatus]
   Genes: CHST2

137. (arm)
   keratan sulfate II biosynthesis, precursor 6 + UDP-galactose => pmet_HMR_7448  (Golgi apparatus)
   Genes: B4GALT1 or B4GALT2 or B4GALT5 or B4GALT3

138. (No1)
   5.4616e-08 prot_P15291 [extracellular] + pmet_HMR_7448 [Golgi apparatus] => H+ [Golgi apparatus] + keratan sulfate II biosynthesis, precursor 7 [Golgi apparatus] + UDP [Golgi apparatus]
   Genes: B4GALT1

139. (arm)
   keratan sulfate II biosynthesis, precursor 7 + UDP-N-acetylglucosamine => pmet_HMR_7449  (Golgi apparatus)
   Genes: B3GNT2 or B4GAT1 or QTGAL

140. (No1)
   0.0015694 prot_Q9NY97 [extracellular] + pmet_HMR_7449 [Golgi apparatus] => H+ [Golgi apparatus] + keratan sulfate II biosynthesis, precursor 8 [Golgi apparatus] + UDP [Golgi apparatus]
   Genes: B3GNT2

141. (No1)
   keratan sulfate II biosynthesis, precursor 8 [Golgi apparatus] + PAPS [Golgi apparatus] + 0.00053419 prot_Q9Y4C5 [extracellular] => H+ [Golgi apparatus] + keratan sulfate II biosynthesis, precursor 9 [Golgi apparatus] + PAP [Golgi apparatus]
   Genes: CHST2

142. (arm)
   keratan sulfate II biosynthesis, precursor 9 + UDP-galactose => pmet_HMR_7451  (Golgi apparatus)
   Genes: B4GALT1 or B4GALT2 or B4GALT5 or B4GALT3

143. (No1)
   5.4616e-08 prot_P15291 [extracellular] + pmet_HMR_7451 [Golgi apparatus] => H+ [Golgi apparatus] + keratan sulfate II biosynthesis, precursor 10 [Golgi apparatus] + UDP [Golgi apparatus]
   Genes: B4GALT1

144. (arm)
   keratan sulfate II biosynthesis, precursor 10 + PAPS => pmet_HMR_7452  (Golgi apparatus)
   Genes: CHST3 or CHST7

145. (No1)
   1.0769 prot_Q7LGC8 [extracellular] + pmet_HMR_7452 [Golgi apparatus] => H+ [Golgi apparatus] + keratan sulfate II (core 2-linked) [Golgi apparatus] + PAP [Golgi apparatus]
   Genes: CHST3

146. (No2)
   1.0769 prot_Q9NS84 [extracellular] + pmet_HMR_7452 [Golgi apparatus] => H+ [Golgi apparatus] + keratan sulfate II (core 2-linked) [Golgi apparatus] + PAP [Golgi apparatus]
   Genes: CHST7

147. (No2)
   5.4616e-08 prot_O60909 [extracellular] + pmet_HMR_7451 [Golgi apparatus] => H+ [Golgi apparatus] + keratan sulfate II biosynthesis, precursor 10 [Golgi apparatus] + UDP [Golgi apparatus]
   Genes: B4GALT2

148. (No3)
   5.4616e-08 prot_O43286 [extracellular] + pmet_HMR_7451 [Golgi apparatus] => H+ [Golgi apparatus] + keratan sulfate II biosynthesis, precursor 10 [Golgi apparatus] + UDP [Golgi apparatus]
   Genes: B4GALT5

149. (No4)
   5.4616e-08 prot_O60512 [extracellular] + pmet_HMR_7451 [Golgi apparatus] => H+ [Golgi apparatus] + keratan sulfate II biosynthesis, precursor 10 [Golgi apparatus] + UDP [Golgi apparatus]
   Genes: B4GALT3

150. (No2)
   0.00029869 prot_O43505 [extracellular] + pmet_HMR_7449 [Golgi apparatus] => H+ [Golgi apparatus] + keratan sulfate II biosynthesis, precursor 8 [Golgi apparatus] + UDP [Golgi apparatus]
   Genes: B4GAT1

151. (No3)
   0.00029869 prot_Q67FW5 [extracellular] + pmet_HMR_7449 [Golgi apparatus] => H+ [Golgi apparatus] + keratan sulfate II biosynthesis, precursor 8 [Golgi apparatus] + UDP [Golgi apparatus]
   Genes: QTGAL

152. (No2)
   5.4616e-08 prot_O60909 [extracellular] + pmet_HMR_7448 [Golgi apparatus] => H+ [Golgi apparatus] + keratan sulfate II biosynthesis, precursor 7 [Golgi apparatus] + UDP [Golgi apparatus]
   Genes: B4GALT2

153. (No3)
   5.4616e-08 prot_O43286 [extracellular] + pmet_HMR_7448 [Golgi apparatus] => H+ [Golgi apparatus] + keratan sulfate II biosynthesis, precursor 7 [Golgi apparatus] + UDP [Golgi apparatus]
   Genes: B4GALT5

154. (No4)
   5.4616e-08 prot_O60512 [extracellular] + pmet_HMR_7448 [Golgi apparatus] => H+ [Golgi apparatus] + keratan sulfate II biosynthesis, precursor 7 [Golgi apparatus] + UDP [Golgi apparatus]
   Genes: B4GALT3

155. (No2)
   0.00029869 prot_O43505 [extracellular] + pmet_HMR_7446 [Golgi apparatus] => H+ [Golgi apparatus] + keratan sulfate II biosynthesis, precursor 5 [Golgi apparatus] + UDP [Golgi apparatus]
   Genes: B4GAT1

156. (No3)
   0.00029869 prot_Q67FW5 [extracellular] + pmet_HMR_7446 [Golgi apparatus] => H+ [Golgi apparatus] + keratan sulfate II biosynthesis, precursor 5 [Golgi apparatus] + UDP [Golgi apparatus]
   Genes: QTGAL

157. (No2)
   5.4616e-08 prot_O60909 [extracellular] + pmet_HMR_7445 [Golgi apparatus] => H+ [Golgi apparatus] + keratan sulfate II biosynthesis, precursor 4 [Golgi apparatus] + UDP [Golgi apparatus]
   Genes: B4GALT2

158. (No3)
   5.4616e-08 prot_O43286 [extracellular] + pmet_HMR_7445 [Golgi apparatus] => H+ [Golgi apparatus] + keratan sulfate II biosynthesis, precursor 4 [Golgi apparatus] + UDP [Golgi apparatus]
   Genes: B4GALT5

159. (No4)
   5.4616e-08 prot_O60512 [extracellular] + pmet_HMR_7445 [Golgi apparatus] => H+ [Golgi apparatus] + keratan sulfate II biosynthesis, precursor 4 [Golgi apparatus] + UDP [Golgi apparatus]
   Genes: B4GALT3

160. (No2)
   0.00029869 prot_O43505 [extracellular] + pmet_HMR_7444 [Golgi apparatus] => H+ [Golgi apparatus] + keratan sulfate II biosynthesis, precursor 3 [Golgi apparatus] + UDP [Golgi apparatus]
   Genes: B4GAT1

161. (No3)
   0.00029869 prot_Q67FW5 [extracellular] + pmet_HMR_7444 [Golgi apparatus] => H+ [Golgi apparatus] + keratan sulfate II biosynthesis, precursor 3 [Golgi apparatus] + UDP [Golgi apparatus]
   Genes: QTGAL

162. (No2)
   5.4616e-08 prot_O60909 [extracellular] + pmet_HMR_7443 [Golgi apparatus] => H+ [Golgi apparatus] + keratan sulfate II biosynthesis, precursor 2 [Golgi apparatus] + UDP [Golgi apparatus]
   Genes: B4GALT2

163. (No3)
   5.4616e-08 prot_O43286 [extracellular] + pmet_HMR_7443 [Golgi apparatus] => H+ [Golgi apparatus] + keratan sulfate II biosynthesis, precursor 2 [Golgi apparatus] + UDP [Golgi apparatus]
   Genes: B4GALT5

164. (No4)
   5.4616e-08 prot_O60512 [extracellular] + pmet_HMR_7443 [Golgi apparatus] => H+ [Golgi apparatus] + keratan sulfate II biosynthesis, precursor 2 [Golgi apparatus] + UDP [Golgi apparatus]
   Genes: B4GALT3

165. (No2)
   0.00047081 prot_Q11206 [extracellular] + pmet_HMR_7442 [Golgi apparatus] => CMP [Golgi apparatus] + H+ [Golgi apparatus] + keratan sulfate II biosynthesis, precursor 1 [Golgi apparatus]
   Genes: ST3GAL4

166. (No3)
   8.6806e-06 prot_Q16842 [extracellular] + pmet_HMR_7442 [Golgi apparatus] => CMP [Golgi apparatus] + H+ [Golgi apparatus] + keratan sulfate II biosynthesis, precursor 1 [Golgi apparatus]
   Genes: ST3GAL2

167. (arm)
   core 4 + 2 UDP-galactose => pmet_HMR_7471  (Golgi apparatus)
   Genes: B4GALT1 or B4GALT2 or B4GALT5 or B4GALT3

168. (No1)
   1.0923e-07 prot_P15291 [extracellular] + pmet_HMR_7471 [Golgi apparatus] => 2 H+ [Golgi apparatus] + keratan sulfate II (core 4-linked), biosynthesis, precursor 1 [Golgi apparatus] + 2 UDP [Golgi apparatus]
   Genes: B4GALT1

169. (arm)
   CMP-N-acetylneuraminate + keratan sulfate II (core 4-linked), biosynthesis, precursor 1 => pmet_HMR_7472  (Golgi apparatus)
   Genes: ST3GAL1 or ST3GAL4 or ST3GAL2

170. (No1)
   8.6806e-06 prot_Q11201 [extracellular] + pmet_HMR_7472 [Golgi apparatus] => CMP [Golgi apparatus] + H+ [Golgi apparatus] + keratan sulfate II (core 4-linked), biosynthesis, precursor 2 [Golgi apparatus]
   Genes: ST3GAL1

171. (arm)
   keratan sulfate II (core 4-linked), biosynthesis, precursor 2 + UDP-N-acetylglucosamine => pmet_HMR_7473  (Golgi apparatus)
   Genes: B3GNT2 or B4GAT1 or QTGAL

172. (No1)
   0.0015694 prot_Q9NY97 [extracellular] + pmet_HMR_7473 [Golgi apparatus] => H+ [Golgi apparatus] + keratan sulfate II (core 4-linked), biosynthesis, precursor 3 [Golgi apparatus] + UDP [Golgi apparatus]
   Genes: B3GNT2

173. (arm)
   keratan sulfate II (core 4-linked), biosynthesis, precursor 3 + UDP-galactose => pmet_HMR_7474  (Golgi apparatus)
   Genes: B4GALT1 or B4GALT2 or B4GALT5 or B4GALT3

174. (No1)
   5.4616e-08 prot_P15291 [extracellular] + pmet_HMR_7474 [Golgi apparatus] => H+ [Golgi apparatus] + keratan sulfate II (core 4-linked), biosynthesis, precursor 4 [Golgi apparatus] + UDP [Golgi apparatus]
   Genes: B4GALT1

175. (arm)
   keratan sulfate II (core 4-linked), biosynthesis, precursor 4 + UDP-N-acetylglucosamine => pmet_HMR_7475  (Golgi apparatus)
   Genes: B3GNT2 or B4GAT1 or QTGAL

176. (No1)
   0.0015694 prot_Q9NY97 [extracellular] + pmet_HMR_7475 [Golgi apparatus] => H+ [Golgi apparatus] + keratan sulfate II (core 4-linked), biosynthesis, precursor 5 [Golgi apparatus] + UDP [Golgi apparatus]
   Genes: B3GNT2

177. (No1)
   keratan sulfate II (core 4-linked), biosynthesis, precursor 5 [Golgi apparatus] + PAPS [Golgi apparatus] + 0.00053419 prot_Q9Y4C5 [extracellular] => H+ [Golgi apparatus] + keratan sulfate II (core 4-linked), biosynthesis, precursor 6 [Golgi apparatus] + PAP [Golgi apparatus]
   Genes: CHST2

178. (arm)
   keratan sulfate II (core 4-linked), biosynthesis, precursor 6 + UDP-galactose => pmet_HMR_7477  (Golgi apparatus)
   Genes: B4GALT1 or B4GALT2 or B4GALT5 or B4GALT3

179. (No1)
   5.4616e-08 prot_P15291 [extracellular] + pmet_HMR_7477 [Golgi apparatus] => H+ [Golgi apparatus] + keratan sulfate II (core 4-linked), biosynthesis, precursor 7 [Golgi apparatus] + UDP [Golgi apparatus]
   Genes: B4GALT1

180. (arm)
   keratan sulfate II (core 4-linked), biosynthesis, precursor 7 + UDP-N-acetylglucosamine => pmet_HMR_7478  (Golgi apparatus)
   Genes: B3GNT2 or B4GAT1 or QTGAL

181. (No1)
   0.0015694 prot_Q9NY97 [extracellular] + pmet_HMR_7478 [Golgi apparatus] => H+ [Golgi apparatus] + keratan sulfate II (core 4-linked), biosynthesis, precursor 8 [Golgi apparatus] + UDP [Golgi apparatus]
   Genes: B3GNT2

182. (No1)
   keratan sulfate II (core 4-linked), biosynthesis, precursor 8 [Golgi apparatus] + PAPS [Golgi apparatus] + 0.00053419 prot_Q9Y4C5 [extracellular] => H+ [Golgi apparatus] + keratan sulfate II (core 4-linked), biosynthesis, precursor 9 [Golgi apparatus] + PAP [Golgi apparatus]
   Genes: CHST2

183. (arm)
   keratan sulfate II (core 4-linked), biosynthesis, precursor 9 + UDP-galactose => pmet_HMR_7480  (Golgi apparatus)
   Genes: B4GALT1 or B4GALT2 or B4GALT5 or B4GALT3

184. (No1)
   5.4616e-08 prot_P15291 [extracellular] + pmet_HMR_7480 [Golgi apparatus] => H+ [Golgi apparatus] + keratan sulfate II (core 4-linked), biosynthesis, precursor 10 [Golgi apparatus] + UDP [Golgi apparatus]
   Genes: B4GALT1

185. (arm)
   keratan sulfate II (core 4-linked), biosynthesis, precursor 10 + PAPS => pmet_HMR_7481  (Golgi apparatus)
   Genes: CHST3 or CHST7

186. (No1)
   1.0769 prot_Q7LGC8 [extracellular] + pmet_HMR_7481 [Golgi apparatus] => H+ [Golgi apparatus] + keratan sulfate II (core 4-linked) [Golgi apparatus] + PAP [Golgi apparatus]
   Genes: CHST3

187. (No2)
   1.0769 prot_Q9NS84 [extracellular] + pmet_HMR_7481 [Golgi apparatus] => H+ [Golgi apparatus] + keratan sulfate II (core 4-linked) [Golgi apparatus] + PAP [Golgi apparatus]
   Genes: CHST7

188. (No2)
   5.4616e-08 prot_O60909 [extracellular] + pmet_HMR_7480 [Golgi apparatus] => H+ [Golgi apparatus] + keratan sulfate II (core 4-linked), biosynthesis, precursor 10 [Golgi apparatus] + UDP [Golgi apparatus]
   Genes: B4GALT2

189. (No3)
   5.4616e-08 prot_O43286 [extracellular] + pmet_HMR_7480 [Golgi apparatus] => H+ [Golgi apparatus] + keratan sulfate II (core 4-linked), biosynthesis, precursor 10 [Golgi apparatus] + UDP [Golgi apparatus]
   Genes: B4GALT5

190. (No4)
   5.4616e-08 prot_O60512 [extracellular] + pmet_HMR_7480 [Golgi apparatus] => H+ [Golgi apparatus] + keratan sulfate II (core 4-linked), biosynthesis, precursor 10 [Golgi apparatus] + UDP [Golgi apparatus]
   Genes: B4GALT3

191. (No2)
   0.00029869 prot_O43505 [extracellular] + pmet_HMR_7478 [Golgi apparatus] => H+ [Golgi apparatus] + keratan sulfate II (core 4-linked), biosynthesis, precursor 8 [Golgi apparatus] + UDP [Golgi apparatus]
   Genes: B4GAT1

192. (No3)
   0.00029869 prot_Q67FW5 [extracellular] + pmet_HMR_7478 [Golgi apparatus] => H+ [Golgi apparatus] + keratan sulfate II (core 4-linked), biosynthesis, precursor 8 [Golgi apparatus] + UDP [Golgi apparatus]
   Genes: QTGAL

193. (No2)
   5.4616e-08 prot_O60909 [extracellular] + pmet_HMR_7477 [Golgi apparatus] => H+ [Golgi apparatus] + keratan sulfate II (core 4-linked), biosynthesis, precursor 7 [Golgi apparatus] + UDP [Golgi apparatus]
   Genes: B4GALT2

194. (No3)
   5.4616e-08 prot_O43286 [extracellular] + pmet_HMR_7477 [Golgi apparatus] => H+ [Golgi apparatus] + keratan sulfate II (core 4-linked), biosynthesis, precursor 7 [Golgi apparatus] + UDP [Golgi apparatus]
   Genes: B4GALT5

195. (No4)
   5.4616e-08 prot_O60512 [extracellular] + pmet_HMR_7477 [Golgi apparatus] => H+ [Golgi apparatus] + keratan sulfate II (core 4-linked), biosynthesis, precursor 7 [Golgi apparatus] + UDP [Golgi apparatus]
   Genes: B4GALT3

196. (No2)
   0.00029869 prot_O43505 [extracellular] + pmet_HMR_7475 [Golgi apparatus] => H+ [Golgi apparatus] + keratan sulfate II (core 4-linked), biosynthesis, precursor 5 [Golgi apparatus] + UDP [Golgi apparatus]
   Genes: B4GAT1

197. (No3)
   0.00029869 prot_Q67FW5 [extracellular] + pmet_HMR_7475 [Golgi apparatus] => H+ [Golgi apparatus] + keratan sulfate II (core 4-linked), biosynthesis, precursor 5 [Golgi apparatus] + UDP [Golgi apparatus]
   Genes: QTGAL

198. (No2)
   5.4616e-08 prot_O60909 [extracellular] + pmet_HMR_7474 [Golgi apparatus] => H+ [Golgi apparatus] + keratan sulfate II (core 4-linked), biosynthesis, precursor 4 [Golgi apparatus] + UDP [Golgi apparatus]
   Genes: B4GALT2

199. (No3)
   5.4616e-08 prot_O43286 [extracellular] + pmet_HMR_7474 [Golgi apparatus] => H+ [Golgi apparatus] + keratan sulfate II (core 4-linked), biosynthesis, precursor 4 [Golgi apparatus] + UDP [Golgi apparatus]
   Genes: B4GALT5

200. (No4)
   5.4616e-08 prot_O60512 [extracellular] + pmet_HMR_7474 [Golgi apparatus] => H+ [Golgi apparatus] + keratan sulfate II (core 4-linked), biosynthesis, precursor 4 [Golgi apparatus] + UDP [Golgi apparatus]
   Genes: B4GALT3

201. (No2)
   0.00029869 prot_O43505 [extracellular] + pmet_HMR_7473 [Golgi apparatus] => H+ [Golgi apparatus] + keratan sulfate II (core 4-linked), biosynthesis, precursor 3 [Golgi apparatus] + UDP [Golgi apparatus]
   Genes: B4GAT1

202. (No3)
   0.00029869 prot_Q67FW5 [extracellular] + pmet_HMR_7473 [Golgi apparatus] => H+ [Golgi apparatus] + keratan sulfate II (core 4-linked), biosynthesis, precursor 3 [Golgi apparatus] + UDP [Golgi apparatus]
   Genes: QTGAL

203. (No2)
   0.00047081 prot_Q11206 [extracellular] + pmet_HMR_7472 [Golgi apparatus] => CMP [Golgi apparatus] + H+ [Golgi apparatus] + keratan sulfate II (core 4-linked), biosynthesis, precursor 2 [Golgi apparatus]
   Genes: ST3GAL4

204. (No3)
   8.6806e-06 prot_Q16842 [extracellular] + pmet_HMR_7472 [Golgi apparatus] => CMP [Golgi apparatus] + H+ [Golgi apparatus] + keratan sulfate II (core 4-linked), biosynthesis, precursor 2 [Golgi apparatus]
   Genes: ST3GAL2

205. (No2)
   1.0923e-07 prot_O60909 [extracellular] + pmet_HMR_7471 [Golgi apparatus] => 2 H+ [Golgi apparatus] + keratan sulfate II (core 4-linked), biosynthesis, precursor 1 [Golgi apparatus] + 2 UDP [Golgi apparatus]
   Genes: B4GALT2

206. (No3)
   1.0923e-07 prot_O43286 [extracellular] + pmet_HMR_7471 [Golgi apparatus] => 2 H+ [Golgi apparatus] + keratan sulfate II (core 4-linked), biosynthesis, precursor 1 [Golgi apparatus] + 2 UDP [Golgi apparatus]
   Genes: B4GALT5

207. (No4)
   1.0923e-07 prot_O60512 [extracellular] + pmet_HMR_7471 [Golgi apparatus] => 2 H+ [Golgi apparatus] + keratan sulfate II (core 4-linked), biosynthesis, precursor 1 [Golgi apparatus] + 2 UDP [Golgi apparatus]
   Genes: B4GALT3

Subsystem: Keratan sulfate biosynthesis